Lysine biosynthesis in an organism or community that the file does not name
Subsystem of SRR9206389.asm1 (Gibbons-Lab/2021_microbiome_course_data), a genome-scale metabolic model of an organism or community that the file does not name. It holds 6 reactions and 5 genes.
The model file names no subsystems; reactions are grouped by the subsystem or pathway that their identifiers have in BiGG, VMH, KEGG or MetaCyc, so a group may be only a fragment of its pathway.

1. Dihydrodipicolinate reductase (NADH) reversible (DHDPRx_r), EC 1.3.1.26
   2,3-Dihydrodipicolinate + H+ + NADH => NAD+ + 2,3,4,5-Tetrahydrodipicolinate  (cytosol)
   Genes: k141_40_53

2. L-2,3,4,5-tetrahydrodipicolinate N2-acetyltransferase (THPAT), EC 2.3.1.-, 2.3.1.89
   Acetyl-CoA + H2O + 2,3,4,5-Tetrahydrodipicolinate <=> CoA + N-Acetyl-L-2-amino-6-oxopimelate  (cytosol)
   Genes: k141_33_84 or k141_52_93

3. E N-acetyl-L,L-diaminopimelate aminotransferase (ADAPAT), EC 2.6.1.-
   L-Glutamate + N-Acetyl-L-2-amino-6-oxopimelate <=> 2-Oxoglutarate + N6-Acetyl-LL-2,6-diaminoheptanedioate  (cytosol)
   Genes: k141_66_108

4. AACT
   Acetyl-CoA + 2-Oxoglutarate + H2O + 2 H+ <=> CoA + 2 Hydroxybutane 1 2 4 tricarboxylate C7H7O7  (cytosol)
   Genes: k141_53_2

5. HCITI
   2 Hydroxybutane 1 2 4 tricarboxylate C7H7O7 <=> Homoisocitrate C7H7O7  (cytosol)

6. HICITD
   Homoisocitrate C7H7O7 + NAD+ <=> 2 Oxoadipate + CO2 + 3 H+ + NADH  (cytosol)
   Genes: k141_53_2

Genes: k141_53_2, k141_66_108, k141_40_53, k141_33_84, k141_52_93